Arginine and proline metabolism in Chlamydomonas reinhardtii
Subsystem of Chlamydomonas_reinhardtii_SEED_model (Fxe/biomodels), a genome-scale metabolic model of Chlamydomonas reinhardtii. It holds 25 reactions and 32 genes.
The model file names no subsystems; reactions are grouped by the subsystem or pathway that their identifiers have in BiGG, VMH, KEGG or MetaCyc, so a group may be only a fragment of its pathway.

1. ATP:L-glutamate 5-phosphotransferase, EC 2.7.2.11
   ATP + L-Glutamate <-> ADP + L-Glutamyl 5-phosphate  (cytosol_0)
   Genes: Cre03.g146527.t1.1_CDS or Cre17.g705700.t1.2_CDS or Cre17.g705700.t1.2 or Cre17.g705850.t1.2 or Cre03.g146527.t1.1 or Cre17.g705850.t1.2_CDS

2. L glutamate 5 semialdehyde NADP plus 5 oxidoreductase phosphorylating, EC 1.2.1.41
   NADP + Phosphate + L-Glutamate5-semialdehyde <-> NADPH + H+ + L-Glutamyl 5-phosphate  (cytosol_0)
   Genes: Cre03.g146527.t1.1_CDS or Cre03.g146527.t1.1

3. L-Arginine amidinohydrolase, EC 3.5.3.1
   H2O + L-Arginine -> Ornithine + Urea  (stroma_0)
   Genes: unknown gene

4. Carbamoyl-phosphate:L-ornithine carbamoyltransferase, EC 2.1.3.3
   Ornithine + Carbamoylphosphate <-> Phosphate + H+ + Citrulline  (stroma_0)
   Genes: Cre12.g489700.t1.2 or Cre12.g489700.t1.2_CDS or Cre10.g422150.t1.1 or Cre10.g422150.t1.1_CDS

5. N2-Acetyl-L-ornithine:L-glutamate N-acetyltransferase, EC 2.3.1.35
   L-Glutamate + N-Acetylornithine <-> Ornithine + N-Acetyl-L-glutamate  (stroma_0)
   Genes: Cre16.g694850.t1.2_CDS or Cre16.g694850.t1.2 or Cre07.g337150.t1.2_CDS or Cre07.g337150.t1.2 or Cre07.g350350.t1.2 or Cre07.g350350.t1.2_CDS

6. ATP:N-acetyl-L-glutamate 5-phosphotransferase, EC 2.7.2.8
   ATP + N-Acetyl-L-glutamate <-> ADP + n-acetylglutamyl-phosphate  (stroma_0)
   Genes: Cre01.g015000.t1.2 or Cre01.g015000.t1.2_CDS

7. N acetyl L glutamate 5 semialdehyde NADP plus 5 oxidoreductase phosphrylating d0, EC 1.2.1.38
   NADP + Phosphate + 2-Acetamido-5-oxopentanoate <-> NADPH + H+ + n-acetylglutamyl-phosphate  (stroma_0)
   Genes: Cre03.g146187.t1.1_CDS or Cre03.g146187.t1.1

8. L-Arginine amidinohydrolase, EC 3.5.3.1
   H2O + L-Arginine -> Ornithine + Urea  (mitochondria_0)
   Genes: unknown gene

9. Ornithine oxo glutarate aminotransferase m0, EC 2.6.1.13
   2-Oxoglutarate + Ornithine <-> L-Glutamate + L-Glutamate5-semialdehyde  (mitochondria_0)
   Genes: Cre11.g474800.t1.2 or Cre11.g474800.t1.2_CDS

10. L-glutamate 5-semialdehyde dehydratase (spontaneous)
   L-Glutamate5-semialdehyde -> H2O + H+ + 1-Pyrroline-5-carboxylate  (mitochondria_0)
   Genes: unknown gene

11. N2-Acetyl-L-ornithine amidohydrolase, EC 3.5.1.14, 3.5.1.16
   H2O + N-Acetylornithine <-> Acetate + Ornithine  (cytosol_0)
   Genes: Cre02.g105500.t1.2_CDS or Cre02.g105500.t1.2

12. L-Proline:NAD+ 5-oxidoreductase, EC 1.5.1.2
   NAD + L-Proline <-> NADH + 2 H+ + 1-Pyrroline-5-carboxylate  (cytosol_0)
   Genes: Cre03.g154550.t1.1 or Cre02.g117850.t1.2_CDS or Cre03.g154550.t1.1_CDS or Cre02.g117850.t1.2

13. L-Proline:NADP+ 5-oxidoreductase, EC 1.5.1.2
   NADP + L-Proline <-> NADPH + 2 H+ + 1-Pyrroline-5-carboxylate  (cytosol_0)
   Genes: Cre02.g117850.t1.2 or Cre03.g154550.t1.1_CDS or Cre02.g117850.t1.2_CDS or Cre03.g154550.t1.1

14. L-Proline:NAD+ 5-oxidoreductase, EC 1.5.1.2
   NAD + L-Proline <-> NADH + 2 H+ + 1-Pyrroline-5-carboxylate  (stroma_0)
   Genes: Cre03.g154550.t1.1 or Cre02.g117850.t1.2 or Cre03.g154550.t1.1_CDS or Cre02.g117850.t1.2_CDS

15. L-Proline:NADP+ 5-oxidoreductase, EC 1.5.1.2
   NADP + L-Proline <-> NADPH + 2 H+ + 1-Pyrroline-5-carboxylate  (stroma_0)
   Genes: Cre02.g117850.t1.2 or Cre03.g154550.t1.1_CDS or Cre02.g117850.t1.2_CDS or Cre03.g154550.t1.1

16. N2-Acetyl-L-ornithine:2-oxoglutarate aminotransferase, EC 2.6.1.11
   2-Oxoglutarate + N-Acetylornithine <-> L-Glutamate + 2-Acetamido-5-oxopentanoate  (stroma_0)
   Genes: Cre06.g278163.t1.1 or Cre06.g278163.t1.1_CDS

17. ATP:L-glutamate 5-phosphotransferase, EC 2.7.2.11
   ATP + L-Glutamate <-> ADP + L-Glutamyl 5-phosphate  (stroma_0)
   Genes: Cre17.g705850.t1.2_CDS or Cre03.g146527.t1.1 or Cre17.g705850.t1.2 or Cre17.g705700.t1.2 or Cre17.g705700.t1.2_CDS or Cre03.g146527.t1.1_CDS

18. L glutamate 5 semialdehyde NADP plus 5 oxidoreductase phosphorylating d0, EC 1.2.1.41
   NADP + Phosphate + L-Glutamate5-semialdehyde <-> NADPH + H+ + L-Glutamyl 5-phosphate  (stroma_0)
   Genes: Cre03.g146527.t1.1_CDS or Cre03.g146527.t1.1

19. Acetyl-CoA:L-glutamate N-acetyltransferase, EC 2.3.1.1
   Acetyl-CoA + L-Glutamate -> CoA + H+ + N-Acetyl-L-glutamate  (stroma_0)
   Genes: Cre02.g144800.t1.1 or Cre16.g694850.t1.2 or Cre07.g337150.t1.2_CDS or Cre07.g350350.t1.2_CDS or Cre16.g694850.t1.2_CDS or Cre07.g350350.t1.2 or Cre02.g144800.t1.1_CDS or Cre07.g337150.t1.2

20. L-glutamate 5-semialdehyde dehydratase (spontaneous)
   L-Glutamate5-semialdehyde -> H2O + H+ + 1-Pyrroline-5-carboxylate  (cytosol_0)
   Genes: unknown gene

21. L-glutamate 5-semialdehyde dehydratase (spontaneous)
   L-Glutamate5-semialdehyde -> H2O + H+ + 1-Pyrroline-5-carboxylate  (stroma_0)
   Genes: unknown gene

22. L-glutamate 5-semialdehyde dehydratase (spontaneous)
   L-Glutamate5-semialdehyde -> H2O + H+ + 1-Pyrroline-5-carboxylate  (vacuole_0)
   Genes: unknown gene

23. L-glutamate 5-semialdehyde dehydratase (spontaneous)
   L-Glutamate5-semialdehyde -> H2O + H+ + 1-Pyrroline-5-carboxylate  (peroxisome_0)
   Genes: unknown gene

24. L-Arginine,NADPH:oxygen oxidoreductase (nitric-oxide-forming), EC 1.14.13.39
   3 NADPH + 4 O2 + 2 L-Arginine + H+ -> 4 H2O + 3 NADP + 2 Citrulline + 2 NO  (stroma_0)
   Genes: unknown gene

25. L-Arginine,NADPH:oxygen oxidoreductase (nitric-oxide-forming), EC 1.14.13.39
   3 NADPH + 4 O2 + 2 L-Arginine + H+ -> 4 H2O + 3 NADP + 2 Citrulline + 2 NO  (mitochondria_0)
   Genes: unknown gene